Carbon metabolism - Tianxiuia mixotrophica
KEGG pathway tmix01200
Organism: Tianxiuia mixotrophica (Prokaryotes > Bacteria > Clostridia > Tianxiuia)
Projected from a reference pathway through KEGG orthologs, so not all of it need apply to this organism.
Only part of this genome's gene assignments is listed here.
Class: Pathway map

[Reactions]
  Acetyl phosphate <=> Acetyl-CoA. Acetyl-CoA + Orthophosphate <=> CoA + Acetyl phosphate (R00230, EC 2.3.1.8). Catalysed by putative phosphotransacetylase: pduL (ACQ4KW_13585).
  Propanoyl-CoA => Propenoyl-CoA. Electron-transferring flavoprotein + Propanoyl-CoA <=> Reduced electron-transferring flavoprotein + Propenoyl-CoA (R04432, EC 1.3.8.1). Catalysed by butyryl-CoA dehydrogenase: ACQ4KW_07835.
  Butanoyl-CoA => Crotonoyl-CoA. Butanoyl-CoA + FAD <=> FADH2 + Crotonoyl-CoA (R01175, EC 1.3.8.1). Catalysed by butyryl-CoA dehydrogenase: ACQ4KW_07835.
